Tryptophan metabolism in Zunongwangia profunda (strain DSM 18752 / CCTCC AB 206139 / SM-A87)
Subsystem of Path2Models BMID000000141111, a genome-scale metabolic model of Zunongwangia profunda (strain DSM 18752 / CCTCC AB 206139 / SM-A87). It holds 16 reactions and 17 genes.
The model assigns no subsystems; reactions are grouped by the KEGG pathway of their KEGG reaction, so a group may be only a fragment of its pathway. Arrows are two-way because the pipeline did not curate directions.

reaction | equation | compartment | EC | gene rule | PMID
Acetyl-CoA:acetyl-CoA C-acetyltransferase | CoA + acetoacetyl-CoA(4-) ⇌ 2 acetyl-CoA(4-) | intracellular | 2.3.1.16, 2.3.1.9 | ZPR_RS12320 | -
R02670 | 2 H(+) + 2 hydrogen peroxide + 2 superoxide + Cinnavalininate ⇌ 2 3-hydroxyanthranilate + 4 dioxygen | intracellular | 1.11.1.21, 1.11.1.6 | ZPR_RS01805 or ZPR_RS14920 or katG | -
3-Hydroxyanthranilate:oxygen 3,4-oxidoreductase (decyclizing) | H(+) + cis,cis-2-amino-3-(3-oxoprop-1-enyl)but-2-enedioate ⇌ 3-hydroxyanthranilate + dioxygen | intracellular | 1.13.11.6 | ZPR_RS01425 | -
3-Hydroxy-L-kynurenine hydrolase | H2O + 3-hydroxy-L-kynurenine zwitterion ⇌ H(+) + L-alanine zwitterion + 3-hydroxyanthranilate | intracellular | 3.7.1.3 | kynU | -
Formylkynurenine hydrolase | H(+) + N-formylanthranilate + L-alanine zwitterion ⇌ N-formyl-L-kynurenine zwitterion + H2O | intracellular | 3.7.1.3 | kynU | -
L-tryptophan:oxygen 2,3-oxidoreductase (decyclizing) | dioxygen + L-tryptophan zwitterion ⇌ N-formyl-L-kynurenine zwitterion | intracellular | 1.13.11.11, 1.13.11.52 | ZPR_RS00935 | -
L-Kynurenine hydrolase | H2O + L-kynurenine zwitterion ⇌ H(+) + anthranilate + L-alanine zwitterion | intracellular | 3.7.1.3 | kynU | -
L-Kynurenine,NADPH:oxygen oxidoreductase (3-hydroxylating) | H2O + NADP(+) + 3-hydroxy-L-kynurenine zwitterion ⇌ H(+) + L-kynurenine zwitterion + dioxygen + NADPH | intracellular | 1.14.13.9 | ZPR_RS17770 | -
5-hydroxyindoleacetaldehyde:oxygen oxidoreductase | H(+) + (5-hydroxyindol-3-yl)acetate + hydrogen peroxide ⇌ (5-hydroxyindol-3-yl)acetaldehyde + H2O + dioxygen | intracellular | 1.2.3.1 | amaB or ZPR_RS17275 | -
5-Hydroxyindoleacetaldehyde:NAD+ oxidoreductase | 2 H(+) + NADH(2-) + (5-hydroxyindol-3-yl)acetate ⇌ (5-hydroxyindol-3-yl)acetaldehyde + H2O + NAD(+) | intracellular | 1.2.1.3 | amaB or ZPR_RS17275 | -
(S)-3-Hydroxybutanoyl-CoA:NAD+ oxidoreductase | H(+) + NADH(2-) + acetoacetyl-CoA(4-) ⇌ (S)-3-hydroxybutanoyl-CoA(4-) + NAD(+) | intracellular | 1.1.1.157, 1.1.1.211, 1.1.1.35 | ZPR_RS11725 or ZPR_RS15310 | -
(S)-3-Hydroxybutanoyl-CoA hydro-lyase | H2O + crotonoyl-CoA(4-) ⇌ (S)-3-hydroxybutanoyl-CoA(4-) | intracellular | 4.2.1.-, 4.2.1.116, 4.2.1.17, 4.2.1.55 | ZPR_RS00590 | -
2-oxoadipate dehydrogenase complex | CoA + 2-oxoadipate(2-) + NAD(+) ⇌ NADH(2-) + CO(2) + glutaryl-CoA(5-) | intracellular | 1.2.1.52, 1.2.4.2, 1.8.1.4, 2.3.1.61 | ZPR_RS21565 | -
Glutaryl-CoA:(acceptor) 2,3-oxidoreductase (decarboxylating) | CO(2) + crotonoyl-CoA(4-) + a reduced electron-transfer flavoprotein ⇌ Electron-transferring flavoprotein + glutaryl-CoA(5-) | intracellular | 1.3.8.6, 1.3.99.7 | ZPR_RS02440 or ZPR_RS17225 | -
Indole-3-acetaldehyde:NAD+ oxidoreductase | H2O + indole-3-acetaldehyde + NAD(+) ⇌ 2 H(+) + NADH(2-) + indole-3-acetate | intracellular | 1.2.1.3 | amaB or ZPR_RS17275 | -
Indole-3-acetamide amidohydrolase | H2O + indole-3-acetamide ⇌ NH4(+) + indole-3-acetate | intracellular | 3.5.1.4 | ZPR_RS05960 | -

Genes: ZPR_RS11725, ZPR_RS15310, ZPR_RS12320, ZPR_RS02440, ZPR_RS17225, ZPR_RS01805, ZPR_RS14920, katG, ZPR_RS21565, ZPR_RS01425, kynU, ZPR_RS17770, ZPR_RS00935, amaB, ZPR_RS17275, ZPR_RS05960, ZPR_RS00590